One subsystem of AGORA2 Pseudomonas aeruginosa B136 33, a genome-scale metabolic model of Pseudomonas aeruginosa B136 33, version 2.01: 13 reactions and 13 genes.
Reactions are grouped by the subsystem they have in other AGORA2 strains.

reaction | equation | compartment | EC | gene rule | PMID
ATP:Pantothenate 4-Phosphotransferase | ATP + pantetheine ⇌ ADP + proton + Pantetheine 4-phosphate | cytoplasm | 2.7.1.33 | 1280938.3.672_9.peg | -
Phosphopantetheine Adenylyltransferase (Ec 2.7.7.3) | ATP + proton + Pantetheine 4-phosphate → Dephospho-CoA + Diphosphate | cytoplasm | - | 1280938.3.373_15.peg | -
Dephospho Coenzyme A Kinase | ATP + Dephospho-CoA → ADP + Coenzyme A + proton | cytoplasm | 2.7.1.24 | 1280938.3.4749_12.peg | -
2 dehydropantoate formaldehyde lyase 3 methyl 2 oxobutanoate forming | 2-Dehydropantoate ⇌ 3-methyl-2-oxobutanoate + formaldehyde | cytoplasm | - | G655_RS25710 | -
3-methyl-2-oxobutanoate hydroxymethyltransferase | 3-methyl-2-oxobutanoate + Water + 5,10-Methylenetetrahydrofolate → 2-Dehydropantoate + 5,6,7,8-Tetrahydrofolate | cytoplasm | 2.1.2.11 | 1280938.3.3512.peg or 1280938.3.5068.peg | -
2-dehydropantoate 2-reductase | 2-Dehydropantoate + proton + Nicotinamide adenine dinucleotide phosphate - reduced → Nicotinamide adenine dinucleotide phosphate + (R)-Pantoate | cytoplasm | 1.1.1.169 | 1280938.3.3351.peg or 1280938.3.4613.peg | -
pantothenate synthase | beta-alanine + ATP + (R)-Pantoate → AMP + proton + (R)-Pantothenate + Diphosphate | cytoplasm | 6.3.2.1 | 1280938.3.5069.peg | -
Pantothenate Kinase | ATP + (R)-Pantothenate → D-4-Phosphopantothenate + ADP + proton | cytoplasm | 2.7.1.33 | 1280938.3.672_9.peg | -
Phosphopantothenate-Cysteine Ligase | D-4-Phosphopantothenate + ATP + L-cysteine → N-((R)-4-Phosphopantothenoyl)-L-cysteine + AMP + proton + Diphosphate | cytoplasm | 6.3.2.-, 6.3.2.5 | G655_RS28090 | -
Phosphopantothenoylcysteine Decarboxylase | N-((R)-4-Phosphopantothenoyl)-L-cysteine + proton → Carbon dioxide + Pantetheine 4-phosphate | cytoplasm | 4.1.1.36 | 1280938.3.5694.peg | -
(R)-4-Phosphopantothenate:L-Cysteine Ligase Ec:6.3.2.5 | D-4-Phosphopantothenate + CTP + L-cysteine → N-((R)-4-Phosphopantothenoyl)-L-cysteine + CMP + proton + Diphosphate | cytoplasm | 6.3.2.5 | 1280938.3.5694.peg | -
acyl-carrier protein synthase | apoprotein + Coenzyme A → acyl carrier protein + proton + adenosine 3,5-bismonophosphate(4-) | cytoplasm | 2.7.8.7 | G655_RS19455 | -
[acyl-carrier-protein] phosphodiesterase | acyl carrier protein + Water → apoprotein + proton + Pantetheine 4-phosphate | cytoplasm | 3.1.4.14 | G655_RS22485 | -

Subsystem: CoA synthesis